coumarin biosynthesis (via 2-coumarate) in an organism or community that the file does not name
Subsystem of filtered-Reactions.tbl (DriesClose/Validation-PaRMMoSaHN), a genome-scale metabolic model of an organism or community that the file does not name. It holds 15 reactions and 1 gene.

reaction | equation | compartment | EC | gene rule | PMID
rxn00020_c0: cellobiose glucohydrolase | H2O + CELB -> 2 beta-D-Glucose | cytosol | 3.2.1.21 | KMAKEL_02920 | -
rxn00222_c0: cellobiose glucohydrolase | H2O + CELB -> 2 D-Glucose | cytosol | 3.2.1.21 | KMAKEL_02920 | -
rxn09978_c0: beta-glucosidase (methyl-alpha-D-glucoside) | H2O + alpha-Methyl-D-glucoside <-> D-Glucose + Methanol | cytosol | 3.2.1.21 | KMAKEL_02920 | -
rxn09979_c0: beta-glucosidase | H2O + beta-Methylglucoside <-> D-Glucose + Methanol | cytosol | 3.2.1.21 | KMAKEL_02920 | -
rxn03402_c0: beta-D-Glucosyl-2-coumarinate glucohydrolase | H2O + beta-D-Glucosyl-2-coumarinate -> D-Glucose + 2-Coumarinate | cytosol | 3.2.1.21 | KMAKEL_02920 | -
rxn06403_c0: D-Glucoside glucohydrolase | H2O + D-Glucoside -> D-Glucose + ROH | cytosol | 3.2.1.21 | KMAKEL_02920 | -
rxn06823_c0: Cyanoglycoside glucohydrolase | H2O + Cyanoglycoside -> D-Glucose + Cyanohydrin | cytosol | 3.2.1.21 | KMAKEL_02920 | -
rxn15007_c0: cellobiose glucohydrolase | H2O + beta-Cellobiose -> 2 beta-D-Glucose | cytosol | 3.2.1.21 | KMAKEL_02920 | -
rxn15033_c0: cellobiose glucohydrolase | H2O + alpha-Cellobiose -> 2 ALPHA-D-GLUCOSE | cytosol | 3.2.1.21 | KMAKEL_02920 | -
rxn15501_c0: Cyanoglycoside glucohydrolase | H2O + Cyanoglycoside -> beta-D-Glucose + Cyanohydrin | cytosol | 3.2.1.21 | KMAKEL_02920 | -
rxn15502_c0: Cyanoglycoside glucohydrolase | H2O + Cyanoglycoside -> Cyanohydrin + ALPHA-D-GLUCOSE | cytosol | 3.2.1.21 | KMAKEL_02920 | -
rxn15505_c0: beta-D-Glucosyl-2-coumarinate glucohydrolase | H2O + beta-D-Glucosyl-2-coumarinate -> beta-D-Glucose + 2-Coumarinate | cytosol | 3.2.1.21 | KMAKEL_02920 | -
rxn15506_c0: beta-D-Glucosyl-2-coumarinate glucohydrolase | H2O + beta-D-Glucosyl-2-coumarinate -> 2-Coumarinate + ALPHA-D-GLUCOSE | cytosol | 3.2.1.21 | KMAKEL_02920 | -
rxn15575_c0: 1,4-beta-D-Glucan glucohydrolase | H2O + Cellulose -> beta-D-Glucose | cytosol | 3.2.1.21 | KMAKEL_02920 | -
rxn90112_c0: Extracellular cellulose degradation | 499 H2O + Cellulose-e0 -> 500 D-Glucose | extracellular space | 3.2.1.21 | KMAKEL_02920 | -